Ubiquinone and other terpenoid-quinone biosynthesis in an organism or community that the file does not name
Subsystem of Bacteroides_59 (cgj-tang/MAMBO_MCMC_run), a genome-scale metabolic model of an organism or community that the file does not name. It holds 16 reactions and 8 genes.
The model file names no subsystems; reactions are grouped by the subsystem or pathway that their identifiers have in BiGG, VMH, KEGG or MetaCyc, so a group may be only a fragment of its pathway.

reaction | equation | compartment | EC | gene rule | PMID
Chorismate hydroxymutase | Chorismate ⇌ Isochorismate | cytosol_0 | 5.4.4.2, 5.4.99.6 | (kb|g.1678.peg.259) or (kb|g.1678.peg.259) | -
2-succinyl-5-enolpyruvyl-6-hydroxy-3-cyclohexene-1-carboxylate | 2-Oxoglutarate + H+ + Isochorismate → CO2 + 2-Succinyl-5-enolpyruvyl-6-hydroxy-3-cyclohexene-1-carboxylate | cytosol_0 | 2.2.1.9 | kb|g.1678.peg.621 | -
2-succinyl-6-hydroxy-2,4-cyclohexadiene-1-carboxylate synthase | 2-Succinyl-5-enolpyruvyl-6-hydroxy-3-cyclohexene-1-carboxylate → Pyruvate + SHCHC | cytosol_0 | 4.2.99.20 | unknown gene | -
O-succinylbenzoate-CoA synthase | SHCHC → H2O + Succinylbenzoate | cytosol_0 | 4.2.1.113 | unknown gene | -
O-Succinylbenzoate:CoA ligase (AMP-forming) | ATP + CoA + H+ + Succinylbenzoate → PPi + AMP + Succinylbenzoyl-CoA | cytosol_0 | 6.2.1.26 | kb|g.1678.peg.332 | -
rxn05024 | H+ + Succinylbenzoyl-CoA → H2O + 1,4-Dihydroxy-2-naphthoyl-CoA | cytosol_0 | 4.1.3.36 | kb|g.1678.peg.973 | -
L-Tyrosine:2-oxoglutarate aminotransferase | 2-Oxoglutarate + L-Tyrosine ⇌ L-Glutamate + p-hydroxyphenylpyruvate | cytosol_0 | 2.6.1.1, 2.6.1.5, 2.6.1.57 | (kb|g.1678.peg.2517) or ((kb|g.1678.peg.1044) and unknown gene) | -
rxn03397_c0 | S-Adenosyl-L-methionine + 2-Octaprenyl-6-methoxy-1,4-benzoquinone → S-Adenosyl-homocysteine + H+ + 2-Octaprenyl-3-methyl-6-methoxy-1,4-benzoquinone | cytosol_0 | 2.1.1.201 | kb|g.1678.peg.2518 | -
2-Octaprenyl-3-methyl-6-methoxy-1,4-benzoquinone ,NADPH2:oxygen | NADPH + O2 + 2-Octaprenyl-3-methyl-6-methoxy-1,4-benzoquinone → H2O + NADP + 2-Octaprenyl-3-methyl-5-hydroxy-6-methoxy-1,4-benzoquinone | cytosol_0 | 1.14.13.- | unknown gene | -
3-demethylubiquinone-9 3-o-methyltransferase | S-Adenosyl-L-methionine + 2-Octaprenyl-3-methyl-5-hydroxy-6-methoxy-1,4-benzoquinone → S-Adenosyl-homocysteine + Ubiquinone-8 | cytosol_0 | 2.1.1.64 | unknown gene | -
rxn04673 | 1-4-Dihydroxy-2-naphthoate + Phytyl diphosphate → CO2 + PPi + H+ + Demethylphylloquinone | cytosol_0 | 2.5.1.- | kb|g.1678.peg.1869 | -
rxn04674 | S-Adenosyl-L-methionine + Demethylphylloquinone → S-Adenosyl-homocysteine + H+ + Vitamin K1 | cytosol_0 | 2.1.1.163 | kb|g.1678.peg.2518 | -
chorismate pyruvate-lyase (4-hydroxybenzoate-forming) | Chorismate → Pyruvate + 4-Hydroxybenzoate | cytosol_0 | 4.1.3.40 | unknown gene | -
Hydroxybenzoate octaprenyltransferase | 4-Hydroxybenzoate + Farnesylfarnesylgeraniol → PPi + 3-Octaprenyl-4-hydroxybenzoate | cytosol_0 | 2.5.1.-, 2.5.1.39 | unknown gene | -
Octaprenyl-hydroxybenzoate decarboxylase | H+ + 3-Octaprenyl-4-hydroxybenzoate → CO2 + 2-Octaprenylphenol | cytosol_0 | 4.1.1.- | unknown gene | -
2-octaprenyl-6-hydroxyphenol methylase | S-Adenosyl-L-methionine + 2-Octaprenyl-6-hydroxyphenol → S-Adenosyl-homocysteine + H+ + 2-Octaprenyl-6-methoxyphenol | cytosol_0 | 2.1.1.222 | unknown gene | -